One subsystem of 2872_or_mb1_mdr_rdr_dp_mb2_lib_bz_fix (JorgeAEP/JorgeEspejel_MasterThesis), a genome-scale metabolic model of an organism or community that the file does not name: 3 reactions and 6 genes.
The model file names no subsystems; reactions are grouped by the subsystem or pathway that their identifiers have in BiGG, VMH, KEGG or MetaCyc, so a group may be only a fragment of its pathway.

1. Hydrogen peroxide reductase (thioredoxin), EC 1.11.1.15, 1.11.1.16
   Hydrogen peroxide + Reduced thioredoxin => 2 H2O + Oxidized thioredoxin  (cytosol)
   Genes: JOKHFD_01753 or JOKHFD_01840 or JOKHFD_02143 or JOKHFD_03107 or JOKHFD_03657 or (JOKHFD_01753 and JOKHFD_03107) or (JOKHFD_03107 and JOKHFD_03657)

2. GcvH-L complex ADP ribosylation
   NAD+ + N-Lipoyl gcvh-L protein => Nicotinamide + N-Lipoyl ADP-ribose gcvh-L protein  (cytosol)

3. GcvH-L complex reverse ADP ribosylation
   H2O + N-Lipoyl ADP-ribose gcvh-L protein => ADPribose + H+ + N-Lipoyl gcvh-L protein  (cytosol)
   Genes: JOKHFD_03516

Genes: JOKHFD_03516, JOKHFD_01753, JOKHFD_01840, JOKHFD_02143, JOKHFD_03107, JOKHFD_03657

Subsystem: Cofactor and Prosthetic Group Metabolism